archaetidylserine and archaetidylethanolamine biosynthesis in an organism or community that the file does not name
Subsystem of bin42.mdl (vicru93/Community-scale-metabolic-modelling-in-AD), a genome-scale metabolic model of an organism or community that the file does not name. It holds 7 reactions and 10 genes.
The model file names no subsystems; reactions are grouped by the subsystem or pathway that their identifiers have in BiGG, VMH, KEGG or MetaCyc, so a group may be only a fragment of its pathway.

1. prenyltransferase (rxn17641_c0), EC 2.5.1.41
   Geranylgeranyl diphosphate + DL-Glyceryl 1-phosphate -> PPi + H+ + 3-(O-geranylgeranyl)-sn-glycerol 1-phosphate  (cytosol)
   Genes: bin42_SPAdes_re-assembly_contigs.fa_assembly.RAST.CDS.926 and bin42_SPAdes_re-assembly_contigs.fa_assembly.RAST.CDS.926_mRNA
   Rhea 23405

2. geranylgeranyloxyglycerol phosphate geranylgeranyltransferase (rxn17642_c0), EC 2.5.1.42
   Geranylgeranyl diphosphate + 3-(O-geranylgeranyl)-sn-glycerol 1-phosphate -> PPi + H+ + 2,3-Bis-O-(geranylgeranyl)glycerol 1-phosphate  (cytosol)
   Genes: bin42_SPAdes_re-assembly_contigs.fa_assembly.RAST.CDS.582 and bin42_SPAdes_re-assembly_contigs.fa_assembly.RAST.CDS.582_mRNA
   Rhea 18110; MetaNetX MNXR108944

3. [c0] (rxn45744_c0)
   16 Oxidized-ferredoxins + (2S)-2,3-bis{[(3R,7R,11R)-3,7,11,15-tetramethylhexadecyl]oxy}propyl phosphate <-> 16 H+ + 2,3-Bis-O-(geranylgeranyl)glycerol 1-phosphate + 16 Reduced-ferredoxins  (cytosol)
   Genes: bin42_SPAdes_re-assembly_contigs.fa_assembly.RAST.CDS.1390 and bin42_SPAdes_re-assembly_contigs.fa_assembly.RAST.CDS.1465_mRNA and bin42_SPAdes_re-assembly_contigs.fa_assembly.RAST.CDS.1465 and bin42_SPAdes_re-assembly_contigs.fa_assembly.RAST.CDS.1390_mRNA
   Rhea 36161; MetaNetX MNXR118668

4. [c0] (rxn44084_c0), EC 2.7.7.67
   CTP + (2S)-2,3-bis{[(3R,7R,11R)-3,7,11,15-tetramethylhexadecyl]oxy}propyl phosphate <-> PPi + 5'-O-[({[(2S)-2,3-bis{[(3R,7R,11R)-3,7,11,15-tetramethylhexadecyl]oxy}propoxy]phosphinato}oxy)phosphinato]cytidine  (cytosol)
   Genes: bin42_SPAdes_re-assembly_contigs.fa_assembly.RAST.CDS.193_mRNA and bin42_SPAdes_re-assembly_contigs.fa_assembly.RAST.CDS.193
   MetaNetX MNXR118669

5. rxn41413_c0, EC 2.7.8.38
   L-Serine + 5'-O-[({[(2S)-2,3-bis{[(3R,7R,11R)-3,7,11,15-tetramethylhexadecyl]oxy}propoxy]phosphinato}oxy)phosphinato]cytidine -> CMP + H+ + (2S,8S,13R,17R,21R)-2-azaniumyl-13,17,21,25-tetramethyl-5-oxido-8-{[(3R,7R,11R)-3,7,11,15-tetramethylhexadecyl]oxy}-4,6,10-trioxa-5-phosphahexacosan-1-oate 5-oxide  (cytosol)
   Rhea 37368; MetaNetX MNXR118671

6. rxn45998_c0
   H+ + (2S,8S,13R,17R,21R)-2-azaniumyl-13,17,21,25-tetramethyl-5-oxido-8-{[(3R,7R,11R)-3,7,11,15-tetramethylhexadecyl]oxy}-4,6,10-trioxa-5-phosphahexacosan-1-oate 5-oxide -> CO2 + 2,3-O-phytanyl-sn-glycero-1-phosphoethanolamine  (cytosol)

7. archaetidylserine decarboxylase (rxn21234_c0)
   H+ + (2S,8S,12E,16E,20E)-2-azaniumyl-13,17,21,25-tetramethyl-5-oxido-8-{[(2E,6E,10E)-3,7,11,15-tetramethylhexadeca-2,6,10,14-tetraen-1-yl]oxy}-4,6,10-trioxa-5-phosphahexacosa-12,16,20,24-tetraen-1-oate 5-oxide -> CO2 + 2,3-bis-O-geranylgeranyl-sn-glycero-1-phosphoethanolamine  (cytosol)
   Rhea 51489; MetaNetX MNXR116596